Fatty Acid Degradation in Pseudomonas aeruginosa
Subsystem of Pseudomonas_aeruginosa_W25637_SEED_model (liaochen1988/Source_code_for_Pseudomonas_Metabolomics_Paper), a genome-scale metabolic model of Pseudomonas aeruginosa. It holds 7 reactions and 27 genes.
The model file names no subsystems; reactions are grouped by the subsystem or pathway that their identifiers have in BiGG, VMH, KEGG or MetaCyc, so a group may be only a fragment of its pathway.

1. (S)-3-Hydroxybutanoyl-CoA:NAD+ oxidoreductase (rxn01451_c0), EC 1.1.1.211, 1.1.1.35
   NAD + (S)-3-Hydroxybutyryl-CoA ⇌ NADH + H+ + Acetoacetyl-CoA  (cytosol_0)
   Genes: ((fig|287.6634.peg.6581 or fig|287.6634.peg.4235 or fig|287.6634.peg.4349 or fig|287.6634.peg.2165 or fig|287.6634.peg.5287) and unknown gene) or (fig|287.6634.peg.5287 or fig|287.6634.peg.6581 or fig|287.6634.peg.4349 or fig|287.6634.peg.2165 or fig|287.6634.peg.4235)

2. Acetyl-CoA:acetyl-CoA C-acetyltransferase (rxn00178_c0), EC 2.3.1.9
   2 Acetyl-CoA ⇌ CoA + Acetoacetyl-CoA  (cytosol_0)
   Genes: (fig|287.6634.peg.4348 or fig|287.6634.peg.6041 or fig|287.6634.peg.1173 or fig|287.6634.peg.1646 or fig|287.6634.peg.1174 or fig|287.6634.peg.2166 or fig|287.6634.peg.5286) or (fig|287.6634.peg.5286 or fig|287.6634.peg.4635 or fig|287.6634.peg.1173 or fig|287.6634.peg.1646 or fig|287.6634.peg.1174 or fig|287.6634.peg.4348 or fig|287.6634.peg.986 or fig|287.6634.peg.1526)

3. Glutaryl-CoA:(acceptor) 2,3-oxidoreductase (decarboxylating) (rxn01802_c0), EC 1.3.99.7
   FAD + H+ + Glutaryl-CoA ⇌ CO2 + Crotonyl-CoA + FADH2  (cytosol_0)
   Genes: fig|287.6634.peg.486

4. Butanoyl-CoA:oxygen 2-oxidoreductase (rxn00872_c0), EC 1.3.3.6, 1.3.8.1, 1.3.99.-
   Crotonyl-CoA + FADH2 → FAD + H+ + Butyryl-CoA  (cytosol_0)
   Genes: fig|287.6634.peg.4649

5. (S)-3-Hydroxybutanoyl-CoA hydro-lyase (rxn02167_c0), EC 4.2.1.-, 4.2.1.17, 4.2.1.55
   (S)-3-Hydroxybutyryl-CoA ⇌ H2O + Crotonyl-CoA  (cytosol_0)
   Genes: fig|287.6634.peg.3062 or fig|287.6634.peg.3611 or fig|287.6634.peg.2474 or fig|287.6634.peg.2394 or fig|287.6634.peg.6581 or fig|287.6634.peg.1675 or fig|287.6634.peg.2165 or fig|287.6634.peg.4349

6. primary_alcohol:NAD+ oxidoreductase (rxn05871_c0), EC 1.1.1.1, 1.1.1.71
   NAD + 1-Alcohol ⇌ NADH + H+ + RCHO  (cytosol_0)
   Genes: fig|287.6634.peg.3749 or fig|287.6634.peg.4986 or fig|287.6634.peg.6579 or fig|287.6634.peg.6860 or fig|287.6634.peg.4625

7. (S)-3-Hydroxybutanoyl-CoA 3-epimerase (rxn02345_c0), EC 5.1.2.3
   (S)-3-Hydroxybutyryl-CoA ⇌ (R)-3-Hydroxybutanoyl-CoA  (cytosol_0)
   Genes: (fig|287.6634.peg.6581 or fig|287.6634.peg.4349 or fig|287.6634.peg.2165) or (fig|287.6634.peg.6581 or fig|287.6634.peg.2165 or fig|287.6634.peg.4349)

Genes: fig|287.6634.peg.6581, fig|287.6634.peg.4235, fig|287.6634.peg.4349, fig|287.6634.peg.2165, fig|287.6634.peg.5287, fig|287.6634.peg.4348, fig|287.6634.peg.6041, fig|287.6634.peg.1173, fig|287.6634.peg.1646, fig|287.6634.peg.1174, fig|287.6634.peg.2166, fig|287.6634.peg.5286, fig|287.6634.peg.4635, fig|287.6634.peg.986, fig|287.6634.peg.1526, fig|287.6634.peg.486, fig|287.6634.peg.4649, fig|287.6634.peg.3749, fig|287.6634.peg.4986, fig|287.6634.peg.6579, fig|287.6634.peg.6860, fig|287.6634.peg.4625, fig|287.6634.peg.3062, fig|287.6634.peg.3611, fig|287.6634.peg.2474, fig|287.6634.peg.2394, fig|287.6634.peg.1675